One subsystem of Lactobacillus gasseri K7 (Tjmoutinho/Lactobacillus), a genome-scale metabolic model of Lactobacillus paragasseri K7: 3 reactions and 3 genes.
The model file names no subsystems; reactions are grouped by the subsystem or pathway that their identifiers have in BiGG, VMH, KEGG or MetaCyc, so a group may be only a fragment of its pathway.

1. L-cysteinylglycine dipeptidase, EC 3.4.11.1, 3.4.11.2, 3.4.11.23
   H2O + Cys-Gly <-> Glycine + L-Cysteine  (cytosol)
   Genes: 1334627_._3_._peg_._379 or 1334627_._3_._peg_._597

2. glutathione gamma-glutamylaminopeptidase, EC 2.3.2.2, 3.4.19.13
   L-Glutamate + Cys-Gly -> H2O + GSH  (cytosol)

3. Thiosulfate:thiol sulfurtransferase, EC 2.8.1.3
   2 GSH + H2S2O3 <-> H+ + Sulfite + Oxidized glutathione + H2S  (cytosol)
   Genes: 1334627_._3_._peg_._876

Genes: 1334627_._3_._peg_._379, 1334627_._3_._peg_._597, 1334627_._3_._peg_._876

Subsystem: Glutathione metabolism